Generic genome-scale metabolic model of Homo sapiens (QuantitativeBiology/ai-hackathon-humangem): Vitamin B6 metabolism
Organism: Homo sapiens
11 reactions and 7 genes.

- H2O + pyridoxal-phosphate → Pi + pyridoxal in the cytosol. pyridoxal-5'-phosphate phosphohydrolase (EC 3.1.3.74), encoded by SH3BP1 or PHOSPHO2 or KLHL23 or PDXP. PMID 1322411, 14522954.
- ATP + pyridoxal → ADP + H+ + pyridoxal-phosphate in the cytosol. ATP:pyridoxal 5'-phosphotransferase (EC 2.7.1.35), encoded by PDXK. PMID 6088736.
- H2O2 + pyridoxal ⇌ O2 + pyridoxine in the cytosol. pyridoxine:oxygen oxidoreductase (deaminating) (EC 1.1.3.12, 1.4.3.5), encoded by PNPO. PMID 6088736, 9601034.
- ATP + pyridoxine → ADP + H+ + pyridoxine-phosphate in the cytosol. ATP:pyridoxine 5'-phosphotransferase (EC 2.7.1.35), encoded by PDXK. PMID 6088736.
- O2 + pyridoxine-phosphate → H2O2 + pyridoxal-phosphate in the cytosol. pyridoxine 5'-phosphate:oxygen oxidoreductase (EC 1.4.3.5), encoded by PNPO. PMID 6088736, 9601034.
- H2O + pyridoxine-phosphate → Pi + pyridoxine in the cytosol. pyridoxine-5'-phosphate phosphohydrolase (EC 3.1.3.74), encoded by PHOSPHO2 or PDXP.
- H2O + O2 + pyridoxal → 4-pyridoxate + H2O2 in the cytosol. pyridoxal:oxygen 4-oxidoreductase (EC 1.2.3.1), encoded by AOX1.
- ATP + pyridoxamine → ADP + H+ + pyridoxamine-phosphate in the cytosol. ATP:pyridoxal 5'-phosphotransferase (EC 2.7.1.35), encoded by PDXK. PMID 6088736.
- H2O + O2 + pyridoxamine-phosphate → H+ + H2O2 + NH3 + pyridoxal-phosphate in the cytosol. pyridoxamine-5'-phosphate:oxygen oxidoreductase (deaminating) (EC 1.4.3.5), encoded by PNPO. PMID 6088736, 9601034.
- H2O + pyridoxamine-phosphate → Pi + pyridoxamine in the cytosol. pyridoxamine-5'-phosphate phosphohydrolase (EC 3.1.3.74), encoded by PHOSPHO2 or PDXP.
- H2O + O2 + pyridoxamine → H+ + H2O2 + NH3 + pyridoxal in the cytosol. pyridoxamine:oxygen oxidoreductase (deaminating) (EC 1.4.3.5), encoded by PNPO. PMID 6088736, 9601034.

Genes: SH3BP1, PHOSPHO2, KLHL23, PDXP, PDXK, PNPO, AOX1